outputA (diCenzo-GC/Tn-Core): Pantothenate and CoA biosynthesis
Organism: an organism or community that the file does not name
10 reactions and 7 genes.
The model file names no subsystems; reactions are grouped by the subsystem or pathway that their identifiers have in BiGG, VMH, KEGG or MetaCyc, so a group may be only a fragment of its pathway.

- ATP + PAN <-> ADP + 4-phosphopantothenate in the cytosol. ATP:pantothenate 4'-phosphotransferase (EC 2.7.1.33), encoded by smc02567.
- L-Cysteine + CTP + 4-phosphopantothenate -> PPi + CMP + (R)-4'-Phosphopantothenoyl-L-cysteine in the cytosol. phosphopantothenate-cysteine ligase (EC 6.3.2.5), encoded by smc01161.
- H+ + (R)-4'-Phosphopantothenoyl-L-cysteine -> CO2 + Phosphopantetheine in the cytosol. N-[(R)-4'-Phosphopantothenoyl]-L-cysteine carboxy-lyase (EC 4.1.1.36), encoded by smc01161 and smc01161.
- ATP + Phosphopantetheine <-> PPi + Dephospho-CoA in the cytosol. ATP:pantetheine-4'-phosphate adenylyltransferase (EC 2.7.7.3), encoded by smc01209.
- ATP + Dephospho-CoA -> ADP + CoA in the cytosol. ATP:dephospho-CoA 3'-phosphotransferase (EC 2.7.1.24), encoded by smc02790.
- ATP + L-Cysteine + 4-phosphopantothenate -> PPi + (R)-4'-Phosphopantothenoyl-L-cysteine + AMP in the cytosol. 4 Phosphopantothenate L cysteine ligase (EC 6.3.2.5, 6.3.2.51), encoded by smc01161.
- H+ + NADPH + ALCTT <-> NADP + 2,3-Dihydroxy-isovalerate in the cytosol. 2,3-Dihydroxy-3-methylbutanoate:NADP+ oxidoreductase (isomerizing) (EC 1.1.1.86), encoded by smc04346.
- 2,3-Dihydroxy-isovalerate -> H2O + 3-Methyl-2-oxobutanoate in the cytosol. 2,3-Dihydroxy-3-methylbutanoate hydro-lyase (EC 4.2.1.9), encoded by smc04045.
- H2O + 3-Methyl-2-oxobutanoate + 5-10-Methylenetetrahydrofolate <-> Tetrahydrofolate + 2-Dehydropantoate in the cytosol. 5,10-Methylenetetrahydrofolate:3-methyl-2-oxobutanoate (EC 2.1.2.11), encoded by smc01881.
- NADP + Pantoate <-> H+ + NADPH + 2-Dehydropantoate in the cytosol. Pantoate NADP 2 oxidoreductase (EC 1.1.1.169), encoded by smc04346.

Genes: smc02790, smc01161, smc04045, smc02567, smc04346, smc01881, smc01209